Path2Models BMID000000140849: Folate biosynthesis
Organism: Alicyclobacillus acidocaldarius (strain Tc-4-1)
20 reactions and 15 genes.
The model assigns no subsystems; reactions are grouped by the KEGG pathway of their KEGG reaction, so a group may be only a fragment of its pathway. Arrows are two-way because the pipeline did not curate directions.

1. chorismate:L-glutamine aminotransferase (MNXR30623_i), EC 2.6.1.85
   chorismate(2-) + L-glutamine zwitterion <-> 4-amino-4-deoxychorismate(1-) + L-glutamate  (intracellular)
   Genes: TC41_1287

2. 4-amino-4-deoxychorismate pyruvate-lyase (MNXR467_i), EC 4.1.3.38
   H(+) + pyruvate + 4-aminobenzoate <-> 4-amino-4-deoxychorismate(1-)  (intracellular)
   Genes: TC41_1287

3. Tetrahydrofolyl-[Glu](n):L-glutamate gamma-ligase (ADP-forming) (MNXR36005_i), EC 6.3.2.17
   Tetrahydrofolyl-[Glu](n) + ATP + L-glutamate <-> Tetrahydrofolyl-[Glu](n) + ADP + phosphate  (intracellular)
   Genes: TC41_1926 or TC41_2349

4. Tetrahydrofolate:L-glutamate gamma-ligase (ADP-forming) (MNXR55940_i), EC 6.3.2.17
   ATP + (6S)-5,6,7,8-tetrahydrofolate + L-glutamate <-> a tetrahydrofolate-glutamate + ADP + phosphate  (intracellular)
   Genes: TC41_1926 or TC41_2349

5. 7,8-dihydropteroate:L-glutamate ligase (ADP-forming) (MNXR32670_i), EC 6.3.2.12, 6.3.2.17
   H(+) + dihydrofolate(2-) + ADP + phosphate <-> ATP + L-glutamate + 7,8-dihydropteroate  (intracellular)
   Genes: TC41_1926 or TC41_2349

6. 2-amino-4-hydroxy-6-hydroxymethyl-7,8-dihydropteridine-diphosphate:4-aminobenzoate 2-amino-4-hydroxydihydropteridine-6-methenyltransferase (MNXR55231_i), EC 2.5.1.15
   2-Amino-4-hydroxy-6-hydroxymethyl-7,8-dihydropteridine diphosphate + 4-aminobenzoate <-> diphosphate(3-) + 7,8-dihydropteroate  (intracellular)
   Genes: TC41_0270

7. 2-amino-4-hydroxy-6-hydroxymethyl-7,8-dihydropteridine:4-aminobenzoate 2-amino-4-hydroxydihydropteridine-6-methenyltransferase (MNXR1587_i), EC 2.5.1.15
   H2O + 7,8-dihydropteroate <-> 4-aminobenzoate + 2-amino-6-(hydroxymethyl)-7,8-dihydropteridin-4-ol  (intracellular)
   Genes: TC41_0270

8. ATP:2-amino-4-hydroxy-6-hydroxymethyl-7,8-dihydropteridine 6'-pyrophosphotransferase (MNXR55638_i), EC 2.7.6.3
   H(+) + 2-Amino-4-hydroxy-6-hydroxymethyl-7,8-dihydropteridine diphosphate + AMP <-> ATP + 2-amino-6-(hydroxymethyl)-7,8-dihydropteridin-4-ol  (intracellular)
   Genes: TC41_0271

9. 2-amino-4-hydroxy-6-(D-erythro-1,2,3-trihydroxypropyl)-7,8-dihydropteridine glycolaldehyde-lyase (MNXR1567_i), EC 4.1.2.25
   7,8-dihydroneopterin <-> glycolaldehyde + 2-amino-6-(hydroxymethyl)-7,8-dihydropteridin-4-ol  (intracellular)
   Genes: TC41_0975

10. GTP 8,9-lyase (cyclic pyranopterin monophosphate-forming) (MNXR61132_i), EC 4.1.99.18
   H2O + GTP <-> diphosphate(3-) + cyclic pyranopterin monophosphate hydrate  (intracellular)
   Genes: TC41_1657 or TC41_3144

11. R09395 (MNXR61133_i)
   cyclic pyranopterin monophosphate hydrate + 2 a sulfur acceptor <-> Molybdopterin  (intracellular)
   Genes: TC41_1658

12. GTP 8,9-hydrolase (MNXR59148_i), EC 3.5.4.16
   H(+) + H2O + GTP <-> Formamidopyrimidine nucleoside triphosphate  (intracellular)
   Genes: TC41_0988 or TC41_3163

13. formamidopyrimidine nucleoside triphosphate amidohydrolase (MNXR59764_i), EC 3.5.4.16
   H2O + Formamidopyrimidine nucleoside triphosphate <-> 2 H(+) + formate + triaminopyrimidine triphosphate  (intracellular)
   Genes: TC41_0988 or TC41_3163

14. 2,5-Diaminopyrimidine nucleoside triphosphate mutase (MNXR59765_i), EC 3.5.4.16
   H(+) + triaminopyrimidine triphosphate <-> 2,5-Diamino-6-(5'-triphosphoryl-3',4'-trihydroxy-2'-oxopentyl)- amino-4-oxopyrimidine  (intracellular)
   Genes: TC41_0988 or TC41_3163

15. 2-Amino-4-hydroxy-6-(erythro-1,2,3-trihydroxypropyl) dihydropteridine triphosphate hydrolase (MNXR59688_i), EC 3.5.4.16
   H(+) + H2O + 7,8-dihydroneopterin 3'-triphosphate(4-) <-> 2,5-Diamino-6-(5'-triphosphoryl-3',4'-trihydroxy-2'-oxopentyl)- amino-4-oxopyrimidine  (intracellular)
   Genes: TC41_0988 or TC41_3163

16. 7-carboxy-7-carbaguanine:ammonia ligase (ADP-forming) (MNXR19155_i), EC 6.3.4.20
   H(+) + H2O + 7-cyano-7-deazaguanine + ADP + phosphate <-> NH4(+) + ATP + 7-carboxy-7-deazaguanine  (intracellular)
   Genes: TC41_2659

17. 6-carboxy-5,6,7,8-tetrahydropterin ammonia-lyase (MNXR61298_i), EC 4.3.99.3
   H(+) + 6-carboxy-5,6,7,8-tetrahydropterin <-> NH4(+) + 7-carboxy-7-deazaguanine  (intracellular)
   Genes: TC41_2058

18. 7-aminomethyl-7-carbaguanine:NADP+ oxidoreductase (MNXR8748_i), EC 1.7.1.13
   3 H(+) + 7-cyano-7-deazaguanine + 2 NADPH <-> 7-ammoniomethyl-7-deazaguanine + 2 NADP(+)  (intracellular)
   Genes: TC41_2184

19. 2-amino-4-hydroxy-6-(erythro-1,2,3-trihydroxypropyl) dihydropteridine triphosphate lyase (MNXR4511_i), EC 4.2.3.12
   H(+) + triphosphate(4-) + 6-pyruvoyl-5,6,7,8-tetrahydropterin <-> H(+) + 7,8-dihydroneopterin 3'-triphosphate(4-)  (intracellular)
   Genes: TC41_2057

20. 7,8-dihydroneopterin 3'-triphosphate acetaldehyde-lyase (6-carboxy-5,6,7,8-tetrahydropterin and triphosphate-forming) (MNXR19140_i), EC 4.1.2.50
   H(+) + H2O + 7,8-dihydroneopterin 3'-triphosphate(4-) <-> 2 H(+) + 6-carboxy-5,6,7,8-tetrahydropterin + triphosphate(4-) + acetaldehyde  (intracellular)
   Genes: TC41_2057

Genes: TC41_1287, TC41_1926, TC41_2349, TC41_0270, TC41_0271, TC41_0975, TC41_0988, TC41_3163, TC41_2057, TC41_1657, TC41_3144, TC41_1658, TC41_2058, TC41_2659, TC41_2184